One subsystem of Gut microbiome atlas model msp_0349, a genome-scale metabolic model of Bacteroides sp. An19 & An51A & An269 & An279 & CAG:702 (metagenomic species pangenome msp_0349): 6 reactions.
The model file names no subsystems; reactions are grouped by the subsystem or pathway that their identifiers have in BiGG, VMH, KEGG or MetaCyc, so a group may be only a fragment of its pathway.

1. L-Lysine 2,3-aminomutase, EC 5.4.3.2
   L-Lysine ⇌ L-beta-Lysine  (cytosol)

2. Butanoyl-CoA:acetoacetate CoA-transferase, EC 2.8.3.9
   Butyryl-CoA + Acetoacetate ⇌ Butyrate + Acetoacetyl-CoA  (cytosol)

3. glutarate-semialdehyde:NAD+ oxidoreductase, EC 1.2.1.20
   H2O + NAD + 5-Oxopentanoate → NADH + 2 H+ + Glutarate  (cytosol)

4. 4-Trimethylammoniobutanal:NAD+ 1-oxidoreductase, EC 1.2.1.3, 1.2.1.47
   H2O + NAD + 4-Trimethylammoniobutanal → NADH + 2 H+ + gamma-butyrobetaine  (cytosol)

5. 5,10-Methylenetetrahydrofolate:glycine hydroxymethyltransferase, EC 2.1.2.1, 4.1.2.-
   Glycine + 4-Trimethylammoniobutanal ⇌ 3-Hydroxy-N6,N6,N6-trimethyl-L-lysine  (cytosol)

6. D-Lysine:2-oxocarboxylate aminotransferase, EC 2.6.1.21
   D-Lysine + 2-Oxo acid ⇌ H+ + 2-Oxo-6-aminocaproate + D-Amino acid  (cytosol)

Subsystem: Lysine degradation